Glycolysis / Gluconeogenesis in Lactobacillus animalis KCTC 3501 DSM 20602
Subsystem of EMBL GEMs Lactobacillus animalis KCTC 3501 DSM 20602, a genome-scale metabolic model of Lactobacillus animalis KCTC 3501 DSM 20602. It holds 21 reactions and 30 genes.
The model file names no subsystems; reactions are grouped by the subsystem or pathway that their identifiers have in BiGG, VMH, KEGG or MetaCyc, so a group may be only a fragment of its pathway.

1. Alcohol dehydrogenase (ethanol, NADP), EC 1.1.1.1, 1.1.1.184, 1.1.1.2
   Ethanol + NADP+ <=> Acetaldehyde + H+ + NADPH  (cytosol)
   Genes: WP_010688237.1

2. Enolase, EC 4.2.1.11
   D-Glycerate 2-phosphate <=> H2O + Phosphoenolpyruvate  (cytosol)
   Genes: eno

3. Pyruvate kinase, EC 2.7.1.40
   ADP + H+ + Phosphoenolpyruvate => ATP + Pyruvate  (cytosol)
   Genes: pyk

4. L-lactate dehydrogenase, EC 1.1.1.27
   L-Lactate + NAD+ <=> H+ + NADH + Pyruvate  (cytosol)
   Genes: WP_010688577.1 or GSR62_RS01575

5. Pyruvate dehydrogenase, EC 2.3.1.12
   CoA + NAD+ + Pyruvate => Acetyl-CoA + CO2 + NADH  (cytosol)
   Genes: (WP_010689704.1 and GSR62_RS07040 and GSR62_RS07045) or (WP_010689704.1 and GSR62_RS07040 and GSR62_RS07045 and WP_010689707.1)

6. Glycine-cleavage complex, EC 1.8.1.4
   NAD+ + Dihydrolipolprotein => H+ + NADH + Lipoylprotein  (cytosol)
   Genes: WP_010689704.1

7. Phosphoglycerate mutase, EC 5.4.2.12
   D-Glycerate 2-phosphate <=> 3-Phospho-D-glycerate  (cytosol)
   Genes: WP_010688271.1 or WP_010688381.1 or WP_010689223.1 or WP_010690023.1 or WP_010690380.1

8. Phosphoglycerate kinase, EC 2.7.2.3
   3-Phospho-D-glycerate + ATP <=> 3-Phospho-D-glyceroyl phosphate + ADP  (cytosol)
   Genes: GSR62_RS06050

9. Glyceraldehyde-3-phosphate dehydrogenase, EC 1.2.1.59
   Glyceraldehyde 3-phosphate + NAD+ + Phosphate <=> 3-Phospho-D-glyceroyl phosphate + H+ + NADH  (cytosol)
   Genes: gap

10. Fructose 6-phosphate aldolase, EC 4.1.2
   D-Fructose 6-phosphate <=> Dihydroxyacetone + Glyceraldehyde 3-phosphate  (cytosol)
   Genes: GSR62_RS08000

11. Fructose-bisphosphate aldolase, EC 4.1.2.13
   D-Fructose 1,6-bisphosphate <=> Dihydroxyacetone phosphate + Glyceraldehyde 3-phosphate  (cytosol)
   Genes: GSR62_RS02485

12. Triose-phosphate isomerase, EC 5.3.1.1
   Dihydroxyacetone phosphate <=> Glyceraldehyde 3-phosphate  (cytosol)
   Genes: tpiA

13. Glucose-6-phosphate phosphatase, EC 3.1.3.9
   D-Glucose 6-phosphate + H2O => D-Glucose + Phosphate  (cytosol)
   Genes: WP_010688088.1 or WP_010689832.1

14. Hexokinase (D-glucose:ATP), EC 2.7.1.2
   ATP + D-Glucose => ADP + D-Glucose 6-phosphate + H+  (cytosol)
   Genes: WP_010688854.1

15. Glucose-6-phosphate isomerase, EC 5.3.1.9
   D-Glucose 6-phosphate <=> D-Fructose 6-phosphate  (cytosol)
   Genes: GSR62_RS02535

16. Phosphofructokinase, EC 2.7.1.11
   ATP + D-Fructose 6-phosphate => ADP + D-Fructose 1,6-bisphosphate + H+  (cytosol)
   Genes: pfkA

17. 1,4-alpha-glucan branching enzyme (glycogen -> bglycogen), EC 2.4.1.18
   Glycogen => Branching glycogen  (cytosol)
   Genes: WP_010688077.1

18. Glycogen debranching enzyme (bglycogen -> glycogen), EC 2.4.1.18
   Branching glycogen => Glycogen  (cytosol)

19. Glycogen phosphorylase
   Glycogen + Phosphate => D-Glucose 1-phosphate  (cytosol)
   Genes: WP_010688074.1 or WP_010688077.1

20. Glucose-1-phosphate adenylyltransferase, EC 2.7.7.27
   ATP + D-Glucose 1-phosphate + H+ => ADPglucose + Diphosphate  (cytosol)
   Genes: WP_010688076.1 or WP_010688443.1 or WP_056938497.1

21. Glycogen synthase (ADPGlc), EC 2.4.1.21
   ADPglucose => ADP + Glycogen + H+  (cytosol)
   Genes: WP_010688075.1